One subsystem of matlab (sysbiolux/ISB705MetabolicNetworkModeling), a genome-scale metabolic model of Homo sapiens: 20 reactions and 23 genes.

1. "L-Glutamate 5-Semialdehyde Dehydratase, Reversible, Mitochondrial"
   L-Glutamic gamma-semialdehyde <=> Hydrogen Ion + H2O + 1-Pyrroline-5-Carboxylate  (mitochondrion)
   KEGG R03314; MetaNetX MNXR99897

2. "Pyrroline-5-Carboxylate Reductase, Mitochondrial", EC 1.5.1.2
   2 Hydrogen Ion + NADPH + 1-Pyrroline-5-Carboxylate => NADP + L-Proline  (mitochondrion)
   Genes: PYCR1 or PYCR1
   KEGG R01251; MetaNetX MNXR102302

3. "Proline Dehydrogenase, Mitochondrial", EC 1.5.-.-, 1.5.99.8
   FAD + L-Proline => Hydrogen Ion + FADH + 1-Pyrroline-5-Carboxylate  (mitochondrion)
   Genes: PRODH
   KEGG R10507; MetaNetX MNXR103187

4. "Arginine Decarboxylase, Mitochondrial", EC 4.1.1.19
   Hydrogen Ion + L-Arginine => CO2 + Agmatine  (mitochondrion)
   Genes: AZIN2
   KEGG R00566; MetaNetX MNXR95940

5. "Agmatinase, Mitochondrial", EC 3.5.3.11
   H2O + Agmatine => Putrescine + Urea  (mitochondrion)
   Genes: AGMAT
   KEGG R01157; MetaNetX MNXR95554

6. "L-Proline, 2-Oxoglutarate:Oxygen Oxidoreductase (4-Hydroxylating)", EC 1.14.11.2
   Oxygen + Oxoglutaric acid + L-Proline => CO2 + Succinic acid + 4-Hydroxyproline  (mitochondrion)
   Genes: P4HA2 or P4HA1 or P4HA3
   KEGG R01252

7. 5'-Methylthioadenosine Phosphorylase, EC 2.4.2.28
   Phosphate + 5'-Methylthioadenosine => Adenine + 5-Methylthioribose 1-phosphate  (cytosol)
   Genes: MTAP
   KEGG R01402; MetaNetX MNXR101745

8. 5-Methylthioribose-1-Phosphate Isomerase, EC 5.3.1.23
   5-Methylthioribose 1-phosphate <=> 5-Methylthioribulose 1-phosphate  (cytosol)
   KEGG R04420; MetaNetX MNXR101759

9. 5-Methylthio-5-Deoxy-D-Ribulose 1-Phosphate Dehydratase, EC 4.2.1.109
   5-Methylthioribulose 1-phosphate => H2O + "5-(methylthio)-2,3-Dioxopentyl phosphate"  (cytosol)
   KEGG R07392; MetaNetX MNXR101445

10. " 2, 3-Diketo-5-Methylthio-1-Phosphopentane Degradation Reaction"
   H2O + Oxygen + "5-(methylthio)-2,3-Dioxopentyl phosphate" => 2 Hydrogen Ion + Phosphate + Formic acid + 2-Oxo-4-methylthiobutanoic acid  (cytosol)
   MetaNetX MNXR97497

11. Adenosylmethionine Decarboxylase, EC 4.1.1.50
   Hydrogen Ion + S-Adenosylmethionine => CO2 + S-Adenosylmethioninamine  (cytosol)
   Genes: AMD1
   KEGG R00178; MetaNetX MNXR95455

12. Nitric Oxide Synthase (Intermediate Forming), EC 1.14.13.39
   Hydrogen Ion + NADPH + Oxygen + L-Arginine => H2O + NADP + N-(o)-Hydroxyarginine  (cytosol)
   Genes: NOS3 or NOS2P2 or NOS1 or NOS2 or NOS2 or NOS2P1
   MetaNetX MNXR102006

13. Nitric Oxide Synthase (No Forming), EC 1.14.13.39
   NADPH + Oxygen + N-(o)-Hydroxyarginine => Hydrogen Ion + H2O + NADP + Citrulline + Nitric oxide  (cytosol)
   Genes: NOS3 or NOS2P2 or NOS1 or NOS2 or NOS2 or NOS2P1
   MetaNetX MNXR102007

14. Pyrroline-5-Carboxylate Reductase, EC 1.5.1.2
   2 Hydrogen Ion + NADPH + 1-Pyrroline-5-Carboxylate => NADP + L-Proline  (cytosol)
   Genes: PYCR1 or PYCR1
   KEGG R01251; MetaNetX MNXR102302

15. Proline Dehydrogenase, EC 1.5.-.-, 1.5.99.8
   FAD + L-Proline => Hydrogen Ion + FADH + 1-Pyrroline-5-Carboxylate  (cytosol)
   Genes: PRODH
   KEGG R10507; MetaNetX MNXR103187

16. "N- (Omega)-Hydroxyarginine, NADPH:Oxygen Oxidoreductase (Nitric-Oxide-Forming)", EC 1.14.13.39
   NADPH + 2 Oxygen + 2 N-(o)-Hydroxyarginine => Hydrogen Ion + 2 H2O + NADP + 2 Citrulline + 2 Nitric oxide  (cytosol)
   Genes: NOS2 or NOS1 or NOS3

17. Putrescine Acetyltransferase, EC 2.3.1.57
   Acetyl-CoA + Putrescine => Hydrogen Ion + CoA + N-Acetylputrescine  (cytosol)
   Genes: SAT1 or SAT2
   KEGG R01154; MetaNetX MNXR103335

18. N-Acetylputrescine: Oxygen Oxireductase (Deaminating), EC 1.4.3.4
   H2O + Oxygen + N-Acetylputrescine => Hydrogen peroxide + Ammonia + N4-Acetylaminobutanal  (cytosol)
   Genes: MAOA or MAOB
   KEGG R04025; MetaNetX MNXR95900

19. N4-Acetylaminobutanal:NAD+ Oxidoreductase, EC 1.2.1.3
   NAD + H2O + N4-Acetylaminobutanal => 2 Hydrogen Ion + NADH + 4-Acetamidobutanoic acid  (cytosol)
   Genes: ALDH1A2 or ALDH7A1 or ALDH1A1 or ALDH3A2 or ALDH1A2 or ALDH9A1 or ALDH1A2
   KEGG R05050; MetaNetX MNXR101805

20. "L-Arginine, NADPH:Oxygen Oxidoreductase (Nitric-Oxide-Forming)"
   2 NADPH + 2 Oxygen + L-Arginine => 2 H2O + 2 NADP + Citrulline + Nitric oxide  (cytosol)
   Genes: NOS2 or NOS1 or NOS3
   MetaNetX MNXR7577

Genes: AMD1, AGMAT, MAOA, MAOB, AZIN2, MTAP, ALDH1A2, ALDH7A1, ALDH1A1, ALDH3A2, ALDH9A1, NOS3, NOS2P2, NOS1, NOS2, NOS2P1, PYCR1, PRODH, SAT1, SAT2, P4HA2, P4HA1, P4HA3

Subsystem: Arginine and proline metabolism